One subsystem of GCA_000742135.1 (dienerlab/2026_strain_course), a genome-scale metabolic model of an organism or community that the file does not name: 21 reactions and 11 genes.

1. 2-Chloro-2,5-dihydro-5-oxofuran-2-acetate lyase (decyclizing), EC 5.5.1.7
   2-Chloro-5-oxo-2,5-dihydrofuran-2-acetate <-> H+ + 3-Chloro-cis,cis-muconate  (cytosol)
   Genes: KN046818_1_2293

2. rxn06910, EC 5.5.1.7
   3-Chloro-cis,cis-muconate <-> 4-Carboxymethylenebut-2-en-4-olide + Cl-  (cytosol)
   Genes: KN046818_1_2293
   KEGG R05391; MetaNetX MNXR109539

3. rxn03693, EC 5.5.1.7
   Cl- + trans-2-Chlorodienelactone <-> 2,5-Dichloro-cis,cis-muconate  (cytosol)
   Genes: KN046818_1_2293
   KEGG R05392; MetaNetX MNXR109540

4. 2-chloro-2,5-dihydro-5-oxofuran-2-acetate lyase, EC 5.5.1.7
   2,3,5-Trichloro-cis,cis-muconate <-> Cl- + 2,5-Dichloro-carboxymethylenebut-2-en-4-olide  (cytosol)
   Genes: KN046818_1_2293
   KEGG R06834; MetaNetX MNXR110579

5. 2-chloro-2,5-dihydro-5-oxofuran-2-acetate lyase (decyclizing), EC 5.5.1.7
   2-Chloro-cis,cis-muconate <-> Cl- + trans-4-Carboxymethylenebut-2-en-4-olide  (cytosol)
   Genes: KN046818_1_2293
   KEGG R06840; MetaNetX MNXR110584

6. 2,3,5-trichlorodienelactone lyase (decyclizing), EC 5.5.1.7
   Tetrachloro-cis,cis-muconate <-> Cl- + 2,3,5-Trichlorodienelactone  (cytosol)
   Genes: KN046818_1_2293

7. chloromuconate cycloisomerase, EC 5.5.1.7
   3,5-Dichloro-2-methylmuconolactone <-> H+ + Cl- + 3-Chloro-2-methyldienelactone  (cytosol)
   Genes: KN046818_1_2293

8. chloromuconate cycloisomerase, EC 5.5.1.7
   3,5-Dichloro-2-methylmuconate <-> Cl- + 2-Chloro-5-methyl-cis-dienelactone  (cytosol)
   Genes: KN046818_1_2293

9. 5-oxo-2,5-dihydrofuran-2-acetate delta3-delat2-isomerase, EC 5.3.3.4
   Muconolactone <-> 3-oxoadipate-enol-lactone  (cytosol)
   KEGG R04260; MetaNetX MNXR101766

10. 4-Carboxymethylbut-3-en-4-olide enol-lactonohydrolase, EC 3.1.1.24
   H2O + 3-oxoadipate-enol-lactone -> H+ + 3-Oxoadipate  (cytosol)
   Genes: KN046818_1_1994
   KEGG R02991; MetaNetX MNXR102247

11. Succinyl-CoA:3-oxoadipate CoA-transferase, EC 2.8.3.6
   Succinyl-CoA + 3-Oxoadipate <-> Succinate + 3-Oxoadipyl-CoA  (cytosol)
   Genes: KN046818_1_1990 and KN046818_1_1991
   KEGG R02990; MetaNetX MNXR94940

12. Succinyl-CoA:acetyl-CoA C-acyltransferase, EC 2.3.1.16, 2.3.1.9
   CoA + 3-Oxoadipyl-CoA -> Acetyl-CoA + Succinyl-CoA  (cytosol)
   Genes: KN046818_1_1928 or KN046818_1_1992 or KN046818_1_2152 or KN046818_1_3325 or KN046818_1_3876 or KN046818_1_4821
   KEGG R00829; MetaNetX MNXR94967

13. mucolactone isomerase, EC 5.3.3.4
   mucolactone <-> 3-oxoadipate-enol-lactone  (cytosol)
   KEGG R04260; MetaNetX MNXR101766

14. (S)-5-oxo-2,5-dihydrofuran-2-acetate delta3-delat2-isomerase, EC 5.3.3.4
   (+)-Muconolactone <-> 3-oxoadipate-enol-lactone  (cytosol)

15. 4-Carboxymethyl-4-methylbut-2-en-1,4-olide methylmutase, EC 5.4.99.14
   4-Methylmuconolactone <-> 3-Methylmuconolactone  (cytosol)
   KEGG R04510; MetaNetX MNXR108936

16. 3-methyl-5-oxo-2,5-dihydrofuran-2-acetate delta3-delat2-isomerase, EC 5.3.3.4
   3-Methylmuconolactone <-> 4-Methyl-3-oxoadipate-enol-lactone  (cytosol)

17. R09226, EC 3.1.1.24
   H2O + 4-Methyl-3-oxoadipate-enol-lactone -> H+ + 4-Methyl-3-oxoadipate  (cytosol)
   Genes: KN046818_1_1994

18. 4-Methylcatechol:oxygen 1,2-oxidoreductase(decyclizing), EC 1.13.11.1
   O2 + 4-Methylcatechol -> 2 H+ + 3-Methyl-cis,cis-muconate  (cytosol)
   Genes: KN046818_1_2291
   KEGG R05299; MetaNetX MNXR109463

19. 4-Methylmuconolactone lyase (decyclizing), EC 5.5.1.1
   4-Methylmuconolactone <-> H+ + 3-Methyl-cis,cis-muconate  (cytosol)
   Genes: KN046818_1_2293
   KEGG R05300; MetaNetX MNXR109464

20. 5-fluoromuconolactone lyase (decyclizing), EC 5.5.1.7
   H+ + 2-Fluoro-cis,cis-muconate -> 5-Fluoromuconolactone  (cytosol)
   Genes: KN046818_1_2293
   KEGG R08119; MetaNetX MNXR111698

21. chloromuconate chloromuconate, EC 5.5.1.7
   H+ + 3,5-Dichloro-2-methylmuconate <-> 3,5-Dichloro-2-methylmuconolactone  (cytosol)
   Genes: KN046818_1_2293

Subsystem: 4-methylcatechol degradation (ortho cleavage)